MegaModel for ASV00190;seqs=154591;samples=417 from 1 members (ModelSEED/MicrobiomeNotebooks): Nucleotide Metabolism
Organism: Clostridium sp. SS2/1
3 reactions and 3 genes.
The model file names no subsystems; reactions are grouped by the subsystem or pathway that their identifiers have in BiGG, VMH, KEGG or MetaCyc, so a group may be only a fragment of its pathway.

reaction | equation | compartment | EC | gene rule | PMID
ADK2: adenylate kinase (Inorganic triphosphate) | triphosphate(5-) + AMP <-> Diphosphate + ADP | cytosol | 2.7.4.3 | 411484.7.peg.2096 | -
AIRC4: Phosphoribosylaminoimidazole carboxylase | Bicarbonate + 5-amino-1-(5-phospho-D-ribosyl)imidazole + ATP -> 5-amino-1-(5-phospho-D-ribosyl)imidazole-4-carboxylate + ADP + H+ + phosphate | cytosol | 4.1.1.21 | 411484.7.1283_9.peg | -
CTPS1: CTP Synthase (NH3) | UTP + ATP + Ammonium -> ADP + CTP + 2 H+ + phosphate | cytosol | 6.3.4.2 | 411484.7.peg.127 | -

Genes: 411484.7.peg.2096, 411484.7.1283_9.peg, 411484.7.peg.127